One subsystem of 2702.493 (emmamglass/bacterialvaginosis_interactions), a genome-scale metabolic model of Gardnerella vaginalis: 10 reactions and 12 genes.
The model file names no subsystems; reactions are grouped by the subsystem or pathway that their identifiers have in BiGG, VMH, KEGG or MetaCyc, so a group may be only a fragment of its pathway.
Identifiers like gvh:HMPREF9231_1307 are KEGG genes, often of other species, which seem to stand in for this genome's matching genes.

1. Maltose alpha-D-glucosylmutase, EC 5.4.99.16
   Maltose <=> TRHL  (cytosol)
   Genes: gvh:HMPREF9231_1307

2. 1,4-alpha-D-Glucan:orthophosphate alpha-D-glucosyltransferase, EC 2.4.1.1
   Amylose + Glucose-1-phosphate <=> Phosphate + Starch  (cytosol)
   Genes: tpe:Tpen_0791 or gvg:HMPREF0421_20150 or gvg:HMPREF0421_20237 or gva:HMPREF0424_0610 or gvg:HMPREF0421_21288 or gvg:HMPREF0421_20239

3. maltose glucohydrolase, EC 3.2.1.20
   H2O + Maltose <=> 2 ALPHA-D-GLUCOSE  (cytosol)
   Genes: aft:BBF96_01660

4. R06088, EC 3.2.1.20, 3.2.1.26, 3.2.1.48
   H2O + Sucrose <=> ALPHA-D-GLUCOSE + FRUCTOSE  (cytosol)
   Genes: aft:BBF96_01660

5. Isomaltose 6-alpha-D-glucanohydrolase, EC 3.2.1.10
   Brachiose + H2O <=> beta-D-Glucose + ALPHA-D-GLUCOSE  (cytosol)
   Genes: gvh:HMPREF9231_0082

6. Cellobiose Glucohydrolase, EC 3.2.1.21
   CELB + H2O <=> 2 beta-D-Glucose  (cytosol)
   Genes: now:GBF35_11770

7. Hexokinase, EC 2.7.1.1, 2.7.1.4
   FRUCTOSE + ATP <=> ADP + H+ + 6-O-phosphonato-beta-D-fructofuranose  (cytosol)
   Genes: gvh:HMPREF9231_0350

8. D-Glucoside glucohydrolase, EC 3.2.1.21
   D-Glucoside + H2O <=> ROH + D-Glucose  (cytosol)
   Genes: now:GBF35_11770

9. beta-D-Glucose 1-phosphate 1,6-phosphomutase, EC 5.4.2.6
   beta-D-Glucose 1-phosphate <=> beta-D-Glucose 6-phosphate  (cytosol)
   Genes: aarg:Aargi30884_05980

10. UDPglucose:D-fructose 2-alpha-D-glucosyltransferase, EC 2.4.1.13
   UDP-glucose + D-Fructose <=> UDP + Sucrose  (cytosol)

Subsystem: Starch and sucrose metabolism